GCA_030284685.1 (dienerlab/2026_strain_course): UTP and CTP dephosphorylation II
Organism: an organism or community that the file does not name
12 reactions and 7 genes.

reaction | equation | compartment | EC | gene rule | PMID
ATP phosphohydrolase (protein-secreting) | H2O + ATP → Phosphate + H+ + ADP | cytosol | 7.1.2.2 | JASUZV010000006_1_73 or JASUZV010000002_1_75 or JASUZV010000003_1_110 or JASUZV010000003_1_95 or JASUZV010000006_1_9 or JASUZV010000016_1_3 | -
UDP phosphohydrolase | H2O + UDP → Phosphate + 2 H+ + UMP | cytosol | 3.6.1.6 | JASUZV010000016_1_3 | -
UTP phosphohydrolase | H2O + UTP → Phosphate + H+ + UDP | cytosol | 3.6.1.15 | JASUZV010000016_1_3 | -
GDP phosphohydrolase | H2O + GDP → Phosphate + 2 H+ + GMP | cytosol | 3.6.1.6 | JASUZV010000016_1_3 | -
GTP phosphohydrolase (vesicle-releasing) | H2O + GTP → Phosphate + H+ + GDP | cytosol | 3.6.1.15 | JASUZV010000016_1_3 | -
UTP:ammonia ligase(ADP-forming) | ATP + NH3 + UTP → Phosphate + 2 H+ + ADP + CTP | cytosol | 6.3.4.2 | JASUZV010000019_1_6 | -
CTP phosphohydrolase | H2O + CTP → Phosphate + H+ + CDP | cytosol | 3.6.1.15 | JASUZV010000016_1_3 | -
CDP phosphohydrolase | H2O + CDP → Phosphate + 2 H+ + CMP | cytosol | 3.6.1.6 | JASUZV010000016_1_3 | -
UTP:L-glutamine amido-ligase (ADP-forming) | H2O + ATP + UTP + L-Glutamine → Phosphate + 2 H+ + ADP + L-Glutamate + CTP | cytosol | 6.3.4.2 | JASUZV010000019_1_6 | -
ITP phosphohydrolase | H2O + ITP → Phosphate + H+ + IDP | cytosol | 3.6.1.15 | JASUZV010000016_1_3 | -
IDP phosphohydrolase | H2O + IDP → Phosphate + 2 H+ + IMP | cytosol | 3.6.1.6 | JASUZV010000016_1_3 | -
dTDP phosphohydrolase | H2O + dTDP → Phosphate + 2 H+ + dTMP | cytosol | 3.6.1.6 | JASUZV010000016_1_3 | -

Genes: JASUZV010000006_1_73, JASUZV010000002_1_75, JASUZV010000003_1_110, JASUZV010000003_1_95, JASUZV010000006_1_9, JASUZV010000016_1_3, JASUZV010000019_1_6